Nitrotoluene degradation in Atopobium parvulum (metagenomic species pangenome msp_1191c)
Subsystem of Gut microbiome atlas model msp_1191c, a genome-scale metabolic model of Atopobium parvulum (metagenomic species pangenome msp_1191c). It holds 3 reactions.
The model file names no subsystems; reactions are grouped by the subsystem or pathway that their identifiers have in BiGG, VMH, KEGG or MetaCyc, so a group may be only a fragment of its pathway.

- 2 NADPH + 2 H+ + Trinitrotoluene -> H2O + 2 NADP + 4-Hydroxylamino-2,6-dinitrotoluene in the cytosol. rxn07804 (EC 1.-.-.-), no gene assigned.
- 2 NADH + 2 H+ + Trinitrotoluene -> H2O + 2 NAD + 4-Hydroxylamino-2,6-dinitrotoluene in the cytosol. rxn07807 (EC 1.-.-.-), no gene assigned.
- 2 NADH + 2 H+ + Trinitrotoluene <-> H2O + 2 NAD + 2-Hydroxylamino-4,6-dinitrotoluene in the cytosol. rxn07832 (EC 1.-.-.-), no gene assigned.